Path2Models BMID000000142196: Thiamine metabolism
Organism: Streptococcus suis D12
5 reactions and 5 genes.
The model assigns no subsystems; reactions are grouped by the KEGG pathway of their KEGG reaction, so a group may be only a fragment of its pathway. Arrows are two-way because the pipeline did not curate directions.

- Thiamin triphosphate + ADP ⇌ ATP + Thiamine diphosphate in the intracellular. ATP:thiamine-diphosphate phosphotransferase (EC 2.7.4.15, 2.7.6.2), encoded by SSUD12_1967.
- H(+) + AMP + Thiamine diphosphate ⇌ ATP + Thiamine in the intracellular. ATP:thiamine diphosphotransferase (EC 2.7.6.2), encoded by SSUD12_1967.
- Thiamin triphosphate + H2O ⇌ H(+) + Thiamine diphosphate + phosphate in the intracellular. Thiamin-triphosphate phosphohydrolase (EC 3.6.1.28), encoded by SSUD12_1967.
- L-cysteine zwitterion + [Enzyme]-cysteine ⇌ L-alanine zwitterion + [Enzyme]-S-sulfanylcysteine in the intracellular. L-cysteine:[ThiI] sulfurtransferase (EC 2.8.1.7), encoded by SSUD12_0844 or SSUD12_1052 or SSUD12_1848.
- [Enzyme]-S-sulfanylcysteine + C15813 ⇌ C15814 in the intracellular. R07461, encoded by SSUD12_1051.